One subsystem of BiGGr 562_15197, a genome-scale metabolic model of Escherichia coli (genome 562.15197): 233 reactions and 188 genes (part 1 of 2).

- alpha-D-ribose 1-phosphate(2-) ⇌ D-ribofuranose 5-phosphate(2-) in the cytosol. phosphopentomutase (EC 5.4.2, 5.4.2.2, 5.4.2.7), encoded by JPFOGHPK_04809.
- water + D-ribofuranose 5-phosphate(2-) → hydrogenphosphate + D-ribofuranose in the cytosol. ribose 5-phosphate phosphatase, encoded by JPFOGHPK_00496 or JPFOGHPK_03564 or JPFOGHPK_00344 or JPFOGHPK_03991 or JPFOGHPK_02384.
- ATP(4-) + D-ribofuranose → ADP(3-) + hydron + D-ribofuranose 5-phosphate(2-) in the cytosol. ribokinase (EC 2.7.1.15), encoded by JPFOGHPK_02330.
- ADP(3-) + propanoyl phosphate(2-) ⇌ ATP(4-) + propionate in the cytosol. Propionate kinase (EC 2.7.2.15), encoded by JPFOGHPK_02974.
- ATP(4-) + D-xylulose → ADP(3-) + hydron + D-xylulose 5-phosphate(2-) in the cytosol. xylulokinase (EC 2.7.1.17), encoded by JPFOGHPK_04891 or JPFOGHPK_02525.
- ATP(4-) + alpha-D-galactose ⇌ ADP(3-) + alpha-D-galactose 1-phosphate(2-) + hydron in the cytosol. galactokinase (EC 2.7.1.6), encoded by JPFOGHPK_00432.
- alpha-D-galactose 1-phosphate(2-) + UDP-alpha-D-glucose(2-) ⇌ D-glucopyranose 1-phosphate(2-) + UDP-alpha-D-galactose(2-) in the cytosol. UDPglucose--hexose-1-phosphate uridylyltransferase (EC 2.7.7.12), encoded by JPFOGHPK_00433.
- D-glucopyranose 1-phosphate(2-) ⇌ D-glucopyranose 6-phosphate(2-) in the cytosol. phosphoglucomutase (EC 5.4.2.2, 5.4.2.5, 5.4.2.8), encoded by JPFOGHPK_03564 or JPFOGHPK_00366 or JPFOGHPK_01260.
- D-glucopyranose 6-phosphate(2-) + UDP-alpha-D-glucose(2-) → hydron + alpha,alpha-trehalose 6-phosphate(2-) + UDP(3-) in the cytosol. alpha,alpha-trehalose-phosphate synthase (UDP-forming) (EC 2.4.1.15), encoded by GAP.
- hydron + (S)-lactaldehyde + NADH(2-) ⇌ (S)-propane-1,2-diol + NAD(1-) in the cytosol. lacaldehyde reductase (S-propane-1,2-diol forming) (EC 1.1.1.77), encoded by JPFOGHPK_03431.
- butanal + water + NAD(1-) → butyrate + 2 hydron + NADH(2-) in the cytosol. aldehyde dehydrogenase (butanal, NAD), no gene assigned.
- acetyl-CoA(4-) + butyrate → acetate + butyryl-CoA(4-) in the cytosol. Acetyl-CoA:butyrate-CoA transferase (EC 2.8.3.8), encoded by JPFOGHPK_04059 and JPFOGHPK_04060.
- D-glyceraldehyde + hydron + NADH(2-) ⇌ glycerol + NAD(1-) in the cytosol. alcohol dehydrogenase (glycerol) (EC 1.1.1.21, 1.1.1.72), encoded by JPFOGHPK_01354 or JPFOGHPK_01119.
- ATP(4-) + glycerol → ADP(3-) + sn-glycerol 3-phosphate(2-) + hydron in the cytosol. glycerol kinase (EC 2.7.1.30), encoded by JPFOGHPK_04254.
- sn-glycerol 3-phosphate(2-) + water → glycerol + hydrogenphosphate in the cytosol. glycerol-3-phosphatase (EC 3.1.3.2, 3.1.3.21), encoded by JPFOGHPK_00496 or JPFOGHPK_00344.
- glycerol + NAD(1-) → dihydroxyacetone + hydron + NADH(2-) in the cytosol. Glycerol dehydrogenase (EC 1.1.1.6), encoded by JPFOGHPK_04275.
- dihydroxyacetone + phosphonatoenolpyruvate → glycerone phosphate(2-) + pyruvate in the cytosol. Dihydroxyacetone phosphotransferase (EC 2.7.1.121), encoded by JPFOGHPK_01040 and JPFOGHPK_01038 and JPFOGHPK_03877 and JPFOGHPK_03878 and JPFOGHPK_01039.
- L-rhamnulose 1-phosphate(2-) ⇌ glycerone phosphate(2-) + (S)-lactaldehyde in the cytosol. Rhamnulose-1-phosphate aldolase (EC 4.1.2.19), encoded by JPFOGHPK_02111.
- D-tagatofuranose 1,6-bisphosphate(4-) ⇌ glycerone phosphate(2-) + glyceraldehyde 3-phosphate(2-) in the cytosol. Tagatose-bisphosphate aldolase (EC 4.1.2.40), encoded by (JPFOGHPK_02962 and JPFOGHPK_02955) or (JPFOGHPK_04191 and JPFOGHPK_04190).
- sn-glycerol 3-phosphate(2-) + NADP(3-) ⇌ glycerone phosphate(2-) + hydron + NADPH(4-) in the cytosol. glycerol-3-phosphate dehydrogenase (NADP) (EC 1.1.1.94), encoded by JPFOGHPK_02479.
- L-fuculose 1-phosphate(2-) ⇌ glycerone phosphate(2-) + (S)-lactaldehyde in the cytosol. L-fuculose 1-phosphate aldolase (EC 4.1.2.17), encoded by JPFOGHPK_03493 or JPFOGHPK_03430.
- glycerone phosphate(2-) + water → dihydroxyacetone + hydrogenphosphate in the cytosol. alkaline phosphatase (EC 3.1.3, 3.1.3.1, 3.1.3.2), encoded by JPFOGHPK_03564.
- water + (S)-lactaldehyde + NAD(1-) → 2 hydron + (S)-lactate + NADH(2-) in the cytosol. lactaldehyde dehydrogenase (EC 1.2.1.22), encoded by JPFOGHPK_01305.
- NAD(1-) + D-glucitol 6-phosphate(2-) ⇌ beta-D-fructofuranose 6-phosphate(2-) + hydron + NADH(2-) in the cytosol. sorbitol-6-phosphate dehydrogenase (EC 1.1.1.140), encoded by JPFOGHPK_03548.
- alpha-D-mannose 6-phosphate(2-) ⇌ beta-D-fructofuranose 6-phosphate(2-) in the cytosol. mannose-6-phosphate isomerase (EC 5.3.1.8), encoded by JPFOGHPK_01430.
- D-mannitol 1-phosphate(2-) + NAD(1-) ⇌ beta-D-fructofuranose 6-phosphate(2-) + hydron + NADH(2-) in the cytosol. mannitol-1-phosphate 5-dehydrogenase (EC 1.1.1.17), encoded by JPFOGHPK_02492.
- beta-D-fructofuranose 6-phosphate(2-) + water → beta-D-fructofuranose + hydrogenphosphate in the cytosol. D-fructose 6-phosphate phosphatase, encoded by JPFOGHPK_00496 or JPFOGHPK_02384 or JPFOGHPK_03564 or JPFOGHPK_03991 or JPFOGHPK_02257.
- D-glucopyranose ⇌ beta-D-fructofuranose in the cytosol. xylose isomerase (EC 5.3.1.5), encoded by JPFOGHPK_02524.
- ATP(4-) + beta-D-fructofuranose → ADP(3-) + beta-D-fructofuranose 6-phosphate(2-) + hydron in the cytosol. hexokinase (D-fructose:ATP) (EC 2.7.1.1, 2.7.1.4), encoded by JPFOGHPK_05229.
- D-psicose 6-phosphate(2-) ⇌ beta-D-fructofuranose 6-phosphate(2-) in the cytosol. Allulose 6-phosphate epimerase (EC 5.1.3, 5.1.3.-), encoded by JPFOGHPK_04446.
- galactitol 1-phosphate(2-) + NAD(1-) ⇌ hydron + NADH(2-) + D-tagatopyranose 1-phosphate(2-) in the cytosol. Galactitol-1-phosphate dehydrogenase (EC 1.1.1.251, 1.1.1.), encoded by JPFOGHPK_04196.
- D-mannonate + NAD(1-) ⇌ D-fructofuranuronate + hydron + NADH(2-) in the cytosol. Mannonate oxidoreductase (EC 1.1.1.57), encoded by JPFOGHPK_04749.
- D-glucopyranuronate ⇌ D-fructofuranuronate in the cytosol. glucuronate isomerase (D-glucuronate) (EC 5.3.1.12), encoded by JPFOGHPK_02997.
- D-altronate + NAD(1-) ⇌ hydron + NADH(2-) + D-tagaturonate in the cytosol. tagaturonate reductase (EC 1.1.1.58), encoded by JPFOGHPK_01375.
- 2-dehydro-L-idonate + hydron + NADH(2-) → L-idonate + NAD(1-) in the cytosol. 2-dehydro-L-gulonate reductase (NADH), encoded by JPFOGHPK_02538.
- 5-dehydro-D-gluconate + hydron + NADH(2-) ⇌ L-idonate + NAD(1-) in the cytosol. L-idonate 5-dehydrogenase (EC 1.1.1.264, 1.1.1.366), encoded by GAP.
- NAD(1-) + (-)-ureidoglycolate → hydron + NADH(2-) + oxalurate in the cytosol. ureidoglycolate dehydrogenase (EC 1.1.1.154, 1.1.1.350), encoded by JPFOGHPK_00209.
- 2,5-didehydro-D-gluconate + hydron + NADPH(4-) → 5-dehydro-D-gluconate + NADP(3-) in the cytosol. 2,5-diketo-D-gluconate reductase (NADPH) (EC 1.1.1, 1.1.1.215), encoded by JPFOGHPK_02538.
- D-gluconate + NAD(1-) ⇌ 5-dehydro-D-gluconate + hydron + NADH(2-) in the cytosol. 5-keto-D-gluconate 5-reductase, encoded by JPFOGHPK_03353.
- 5-dehydro-D-gluconate + hydron + NADPH(4-) → L-idonate + NADP(3-) in the cytosol. L-indonate 5-dehydrogenase (NADP) (EC 1.1.1.264), encoded by GAP.
- acetaldehyde + water + NADP(3-) → acetate + 2 hydron + NADPH(4-) in the cytosol. aldehyde dehydrogenase (acetaldehyde, NADP) (EC 1.2.1.-, 1.2.1.4, 1.2.1.5), encoded by JPFOGHPK_02501 or JPFOGHPK_03091 or JPFOGHPK_03097 or JPFOGHPK_00188 or JPFOGHPK_04638.
- 2-dehydro-L-idonate + hydron + NADPH(4-) → L-idonate + NADP(3-) in the cytosol. 2-dehydro-L-gulonate reductase (NADPH), encoded by JPFOGHPK_02538.
- water + NADP(3-) + propanal → 2 hydron + NADPH(4-) + propionate in the cytosol. aldehyde dehydrogenase (propanal, NADP), encoded by JPFOGHPK_02501 or JPFOGHPK_04638 or JPFOGHPK_03091.
- hydron + 3-hydroxypyruvate + NADPH(4-) → D-glycerate + NADP(3-) in the cytosol. Hydroxypyruvate reductase (NADPH) (EC 1.1.1, 1.1.1.79, 1.1.1.81), encoded by JPFOGHPK_00835 or JPFOGHPK_02538.
- 2-hydroxy-3-oxopropanoate + hydron + NADH(2-) ⇌ D-glycerate + NAD(1-) in the cytosol. tartronate semialdehyde reductase (EC 1.1.1, 1.1.1.60), encoded by JPFOGHPK_00202 or JPFOGHPK_02969.
- L-galactonate + NAD(1-) → hydron + NADH(2-) + D-tagaturonate in the cytosol. L-galactonate oxidoreductase (EC 1.1.1.), encoded by JPFOGHPK_04782.
- 3-dehydro-L-gulonate 6-phosphate + hydron → carbon dioxide + L-xylulose 5-phosphate(2-) in the cytosol. 3-keto-L-gulonate 6-phosphate decarboxylase (EC 4.1.1.85), encoded by JPFOGHPK_04567 or JPFOGHPK_02507.
- L-xylulose 5-phosphate(2-) → L-ribulose 5-phosphate(2-) in the cytosol. L-xylulose 5-phosphate 3-epimerase (EC 5.-.-.-, 5.1.3.22), encoded by JPFOGHPK_04568 or JPFOGHPK_02506.
- L-ribulose 5-phosphate(2-) ⇌ D-xylulose 5-phosphate(2-) in the cytosol. L-ribulose-phosphate 4-epimerase (EC 5.1.3.4), encoded by JPFOGHPK_04889 or JPFOGHPK_04569 or JPFOGHPK_02505.
- 2,3-diketogulonate + hydron + NADH(2-) → 3-dehydro-L-gulonate + NAD(1-) in the cytosol. 2,3 dioxo-L-gulonate reductase (EC 1.1.1.130), encoded by JPFOGHPK_02514.
- 3-dehydro-L-gulonate + ATP(4-) → 3-dehydro-L-gulonate 6-phosphate + ADP(3-) + hydron in the cytosol. 3-keto-L-gulonate kinase (EC 2.7.1.53), encoded by JPFOGHPK_02508.
- 2,5-didehydro-D-gluconate + hydron + NADPH(4-) → 2-dehydro-L-idonate + NADP(3-) in the cytosol. 2,5-diketo-D-gluconate reductase, encoded by JPFOGHPK_03090 or JPFOGHPK_05046.
- 2-dehydro-L-idonate + hydron + NADH(2-) → D-gluconate + NAD(1-) in the cytosol. 2-Dehydro-L-gulonate reductase to gluconate (NADH), encoded by JPFOGHPK_02538.
- ATP(4-) + D-gluconate → 6-phosphonatooxy-D-gluconate + ADP(3-) + hydron in the cytosol. gluconokinase (EC 2.7.1.12), encoded by JPFOGHPK_02664.
- 6-phosphonatooxy-D-gluconate + water → D-gluconate + hydrogenphosphate in the cytosol. Phosphogluconate phosphatase, encoded by JPFOGHPK_02367 or JPFOGHPK_03564.
- 3-(3-hydroxyphenyl)propanoate + hydron + NADH(2-) + dioxygen → 3-(2,3-dihydroxyphenyl)propanoate + water + NAD(1-) in the cytosol. 3-(3-hydroxy-phenyl)propionate hydroxylase (EC 1.14.13.127), encoded by JPFOGHPK_05193.
- 3-(2,3-dihydroxyphenyl)propanoate + dioxygen → hydron + 2-hydroxy-6-oxonona-2,4-dienedioate in the cytosol. 2,3-dihydroxypheylpropionate 1,2-dioxygenase (EC 1.13.11.16), encoded by JPFOGHPK_05194.
- hydron + 3-hydroxypyruvate + NADH(2-) → D-glycerate + NAD(1-) in the cytosol. Hydroxypyruvate reductase (NADH) (EC 1.1.1.26, 1.1.1.29, 1.1.1.81), encoded by JPFOGHPK_00835 or JPFOGHPK_02538.
- Cholate c + NAD(1-) → 3alpha,12alpha-dihydroxy-7-oxo-5beta-cholanate + hydron + NADH(2-) in the cytosol. 7-?-hydroxysteroid dehydrogenase, encoded by JPFOGHPK_01438.
- trans-3-coumarate + hydron + NADH(2-) + dioxygen → trans-caffeate + water + NAD(1-) in the cytosol. 3-hydroxycinnamate hydroxylase (EC 1.14.13.127), encoded by JPFOGHPK_05193.
- trans-caffeate + dioxygen → hydron + 2-hydroxy-6-oxonona-2,4,7-trienedioate in the cytosol. 2,3-dihydroxycinnamate 1,2-dioxygenase (EC 1.13.11.16), encoded by JPFOGHPK_05194.
- hydron + (R)-lactaldehyde + NADPH(4-) → (R)-propane-1,2-diol + NADP(3-) in the cytosol. Propane-1,2-diol:NADP+ 1-oxidoreductase (EC 1.1.1), encoded by JPFOGHPK_05177.
- 3-hydroxypropanal + hydron + NADPH(4-) ⇌ propane-1,3-diol + NADP(3-) in the cytosol. 1,3-propanediol dehydrogenase, encoded by JPFOGHPK_03091.
- NADP(3-) + propionyl-CoA(4-) ⇌ hydron + NADPH(4-) + acryloyl-CoA(4-) in the cytosol. acrylyl-CoA reductase (EC 1.3.1.-, 1.3.1.84), encoded by JPFOGHPK_02852.
- 2,5-didehydro-D-gluconate + hydron + NADH(2-) → 5-dehydro-D-gluconate + NAD(1-) in the cytosol. 2,5-diketo-D-gluconate reductase (NADH), encoded by JPFOGHPK_02538.
- 5-dehydro-D-gluconate + hydron + NADPH(4-) → D-gluconate + NADP(3-) in the cytosol. 5-dehydro-D-gluconate reductase (EC 1.1.1, 1.1.1.69), encoded by GAP.
- gamma-glutamyl-gamma-aminobutyraldehyde + water + NADP(3-) ⇌ 4-(L-gamma-glutamylamino)butanoate + 2 hydron + NADPH(4-) in the cytosol. gamma-glutamyl-gamma aminobutyric acid dehydrogenase (EC 1.2.1.-), encoded by GAP.
- 4-(L-gamma-glutamylamino)butanoate + water → gamma-aminobutyric acid + L-glutamate(1-) in the cytosol. gamma-glutamyl-gamma-aminobutyric acid hydrolase (EC 3.5.1.94), encoded by GAP.
- ATP(4-) + L-glutamate(1-) + 1,4-butanediammonium → ADP(3-) + gamma-L-glutamylputrescinium(1+) + hydron + hydrogenphosphate in the cytosol. gamma glutamyl putrescine synthase (EC 6.3.1.11), encoded by GAP.
- gamma-L-glutamylputrescinium(1+) + water + dioxygen → gamma-glutamyl-gamma-aminobutyraldehyde + hydrogen peroxide + ammonium in the cytosol. gamma glutamyl putrescine oxidase, encoded by GAP.
- hydron + oxalyl-CoA(5-) → carbon dioxide + formyl-CoA(4-) in the cytosol. Oxalyl-CoA decarboxylase (EC 4.1.1.8), encoded by JPFOGHPK_03918.
- formyl-CoA(4-) + oxalate(2-) ⇌ formate + oxalyl-CoA(5-) in the cytosol. Formyl-CoA Transferase (EC 2.8.3.16), encoded by JPFOGHPK_03917.
- 2-dehydro-L-idonate + hydron + NADPH(4-) → D-gluconate + NADP(3-) in the cytosol. 2-Dehydro-L-gulonate reductase to gluconate (NADPH), encoded by JPFOGHPK_02538.
- 2-oxepin-2(3H)-ylideneacetyl-CoA(4-) + 2 water + NADP(3-) → 3-oxo-5,6-dehydrosuberyl-CoA(5-) + 2 hydron + NADPH(4-) in the cytosol. oxepin-CoA hydrolase/ 3-oxo-5,6-dehydrosuberyl-CoA semialdehyde dehydrogenase (NADP+), encoded by GAP.
- 3-oxo-5,6-dehydrosuberyl-CoA(5-) + coenzyme A(4-) → 2,3-didehydroadipoyl-CoA(5-) + acetyl-CoA(4-) in the cytosol. 3-oxo-5,6-dehydrosuberyl-CoA thiolase (EC 2.3.1.223), encoded by GAP.
- 2,3-didehydroadipoyl-CoA(5-) + water ⇌ (3S)-hydroxyadipyl-CoA(5-) in the cytosol. 2,3-dehydroadipyl-CoA hydratase (EC 4.2.1.17), encoded by GAP.
- (3S)-hydroxyadipyl-CoA(5-) + NAD(1-) ⇌ hydron + NADH(2-) + 3-oxoadipyl-CoA(5-) in the cytosol. 3-hydroxyadipyl-CoA dehydrogenase (NAD+) (EC 1.1.1.157, 1.1.1.35), encoded by GAP.
- 6,7-Dihydropteridine + 3 hydron + NADPH(4-) → 5,6,7,8-tetrahydropteridine + NADP(3-) in the cytosol. Dihydropteridine reductase, encoded by JPFOGHPK_00238.
- 6,7-Dihydropteridine + 3 hydron + NADH(2-) → 5,6,7,8-tetrahydropteridine + NAD(1-) in the cytosol. Dihydropteridine reductase (NADH), encoded by JPFOGHPK_00238.
- 3-(cis-5,6-dihydroxycyclohexa-1,3-dienyl)propanoate + NAD(1-) → 3-(2,3-dihydroxyphenyl)propanoate + hydron + NADH(2-) in the cytosol. 2,3-dihydroxyphenylpropionate dehydrogenase (EC 1.3.1.87), encoded by GAP.
- hydron + (S)-lactaldehyde + NADPH(4-) → (S)-propane-1,2-diol + NADP(3-) in the cytosol. lacaldehyde reductase (S-propane-1,2-diol forming), encoded by JPFOGHPK_05177.
- trans-cinnamate + hydron + NADH(2-) + dioxygen → (E)-3-[(5S,6R)-5,6-dihydroxycyclohexa-1,3-dienyl]acrylate + NAD(1-) in the cytosol. Cinnamate dioxygenase (EC 1.14.12.19), encoded by GAP.
- (E)-3-[(5S,6R)-5,6-dihydroxycyclohexa-1,3-dienyl]acrylate + NAD(1-) → trans-caffeate + hydron + NADH(2-) in the cytosol. 2,3-dihydroxycinnamate dehydrogenase (EC 1.3.1.87), encoded by GAP.
- hydron + NADH(2-) + dioxygen + 3-phenylpropionate → 3-(cis-5,6-dihydroxycyclohexa-1,3-dienyl)propanoate + NAD(1-) in the cytosol. Phenylpropanoate Dioxygenase (EC 1.14.12.19), encoded by GAP.
- (R)-malate(2-) + NAD(1-) → carbon dioxide + NADH(2-) + pyruvate in the cytosol. malate decarboxylating oxidoreductase (decarboxylating) (EC 1.1.1.83), encoded by GAP.
- water + NAD(1-) + phenylacetaldehyde ⇌ 2 hydron + NADH(2-) + phenylacetate in the cytosol. aldehyde dehydrogenase (phenylacetaldehyde, NAD) (EC 1.2.1.39, 1.2.1.5), encoded by GAP.
- hydron + (S)-methylmalonyl-CoA(5-) → carbon dioxide + propionyl-CoA(4-) in the cytosol. Methylmalonyl-CoA decarboxylase (EC 4.1.1.41, 4.1.1.9), encoded by GAP.
- hydrogenphosphate + propionyl-CoA(4-) → coenzyme A(4-) + propanoyl phosphate(2-) in the cytosol. Phosphate acetyltransferase (EC 2.3.1.222, 2.3.1.8), encoded by JPFOGHPK_03987.
- ATP(4-) + coenzyme A(4-) + propionate → ADP(3-) + hydrogenphosphate + propionyl-CoA(4-) in the cytosol. acetate-CoA ligase (ADP-forming) (EC 6.2.1.13), encoded by JPFOGHPK_04423 or JPFOGHPK_05185.
- water + oxaloacetate(2-) + propionyl-CoA(4-) → 2-methylcitrate(3-) + coenzyme A(4-) + hydron in the cytosol. 2-methylcitrate synthase (EC 2.3.3.5), encoded by JPFOGHPK_05183.
- 2-methylcitrate(3-) → (Z)-but-2-ene-1,2,3-tricarboxylate + water in the cytosol. 2-methylcitrate dehydratase (EC 4.2.1.79), encoded by JPFOGHPK_05184.
- (Z)-but-2-ene-1,2,3-tricarboxylate + water ⇌ (2S,3R)-3-hydroxybutane-1,2,3-tricarboxylate in the cytosol. 2-methylisocitrate dehydratase (EC 4.2.1.99), encoded by JPFOGHPK_04952.
- (2S,3R)-3-hydroxybutane-1,2,3-tricarboxylate ⇌ pyruvate + succinate(2-) in the cytosol. methylisocitrate lyase (EC 4.1.3.30), encoded by JPFOGHPK_05182.
- 6-phosphonato-2-dehydro-3-deoxy-D-galactate(3-) ⇌ glyceraldehyde 3-phosphate(2-) + pyruvate in the cytosol. 2-dehydro-3-deoxy-6-phosphogalactonate aldolase (EC 4.1.2.21, 4.1.2.55), encoded by JPFOGHPK_02388.
- glyceraldehyde 3-phosphate(2-) + water → D-glyceraldehyde + hydrogenphosphate in the cytosol. Glyceraldehyde-3-phosphate phosphatase, encoded by JPFOGHPK_01547.
- 2-dehydro-3-deoxy-D-arabinonate ⇌ (Z)-1,2-ethenediol + pyruvate in the cytosol. 2-dehydro-3-deoxy-D-arabinonate Aldolase, encoded by JPFOGHPK_04722.
- 2-dehydro-3-deoxy-L-rhamnonate ⇌ (S)-lactaldehyde + pyruvate in the cytosol. 2-keto-3-deoxy-L-rhamnonate aldolase, encoded by JPFOGHPK_04037.
- propionyl-CoA(4-) + succinate(2-) → propionate + succinyl-CoA(5-) in the cytosol. Propanoyl-CoA: succinate CoA-transferase (EC 2.8.3.1), encoded by GAP.
- succinyl-CoA(5-) → (S)-methylmalonyl-CoA(5-) in the cytosol. Methylmalonyl-CoA mutase, encoded by JPFOGHPK_03298.
- acetyl-CoA(4-) + maltose ⇌ 1-O-acetylmaltose + coenzyme A(4-) in the cytosol. maltose O-acetyltransferase (EC 2.3.1.79), encoded by JPFOGHPK_05292.
- acetyl-CoA(4-) + D-glucopyranose ⇌ 6-O-acetyl-beta-D-glucose + coenzyme A(4-) in the cytosol. D-glucose O-acetyltransferase (EC 2.3.1.79), encoded by JPFOGHPK_05292.
- 2-oxobutanoate + coenzyme A(4-) → formate + propionyl-CoA(4-) in the cytosol. 2-Oxobutanoate formate lyase (EC 2.3.1, 2.3.1.54), encoded by ((JPFOGHPK_00670 and JPFOGHPK_00671) and JPFOGHPK_03630) or (JPFOGHPK_00670 and JPFOGHPK_00671) or (JPFOGHPK_00670 and JPFOGHPK_02975).
- ATP(4-) + coenzyme A(4-) + phenylacetate → adenosine 5'-monophosphate(2-) + phenylacetyl-CoA(4-) + diphosphate(3-) in the cytosol. phenylacetate-CoA ligase (EC 6.2.1.30), encoded by GAP.
- water + phenylacetyl-CoA(4-) → coenzyme A(4-) + hydron + phenylacetate in the cytosol. phenylacetyl-CoA thioesterase, encoded by GAP.
- coenzyme A(4-) + 3-oxoadipyl-CoA(5-) → acetyl-CoA(4-) + succinyl-CoA(5-) in the cytosol. 3-oxoadipyl-CoA thiolase (EC 2.3.1.16, 2.3.1.174), encoded by GAP.
- acetoacetate + acetyl-CoA(4-) → acetoacetyl-CoA(4-) + acetate in the cytosol. acetyl-CoA:acetoacetyl-CoA transferase (EC 2.8.3.8, 2.8.3.9), encoded by (JPFOGHPK_04059 and JPFOGHPK_04060) or JPFOGHPK_01513.
- acetyl-CoA(4-) + hexanoate → acetate + hexanoyl-CoA(4-) in the cytosol. Acetyl-CoA:hexanoate-CoA transferase (EC 2.8.3.8), encoded by JPFOGHPK_04059 and JPFOGHPK_04060.
- curcumin + hydron + NADPH(4-) → dihydrocurcumin + NADP(3-) in the cytosol. NADPH-dependent curcumin reductase, encoded by GAP.
- dihydrocurcumin + hydron + NADPH(4-) → NADP(3-) + tetrahydrocurcumin in the cytosol. NADPH-dependent dihydrocurcumin reductase, encoded by GAP.
- hydron + NADH(2-) + 3-sulfolactaldehyde(1-) → 3-sulfopropanediol(1-) + NAD(1-) in the cytosol. 3-sulfolactaldehyde reductase, encoded by GAP.
- 3-hydroxypropanal + water + NAD(1-) → 3-hydroxypropionate + 2 hydron + NADH(2-) in the cytosol. 3-Hydroxypropanal Dehydrogenase, encoded by GAP.
- myo-inositol + dioxygen ⇌ D-glucopyranuronate + water + hydron in the cytosol. myo-Inositol:oxygen oxidoreductase (EC 1.13.99.1), encoded by GAP.
- hydron + NADPH(4-) + dioxygen + phenylacetyl-CoA(4-) → water + NADP(3-) + 2-(1,2-epoxy-1,2-dihydrophenyl)acetyl-CoA(4-) in the cytosol. ring 1,2-phenylacetyl-CoA epoxidase (NADPH), encoded by GAP.
- 2-(1,2-epoxy-1,2-dihydrophenyl)acetyl-CoA(4-) ⇌ 2-oxepin-2(3H)-ylideneacetyl-CoA(4-) in the cytosol. ring 1,2-epoxyphenylacetyl-CoA isomerase (oxepin-CoA forming), encoded by GAP.

Subsystem: Alternate Carbon Metabolism